# Polyketide sugar unit biosynthesis - Leuconostoc mesenteroides KFRI-MG
KEGG pathway lmk00523
Organism: Leuconostoc mesenteroides KFRI-MG (Prokaryotes > Bacteria > Bacilli > Leuconostoc)
Genes are placed on KEGG's reference pathway by orthology. The organism may not use every step.
Class: Metabolism > Metabolism of terpenoids and polyketides

[dTDP-L-Rha biosynthesis, Glc-1P => dTDP-L-Rha (module M00793, complete in this genome)]
Step 1: D-Glucose 1-phosphate => dTDP-glucose. dTTP + D-Glucose 1-phosphate <=> Diphosphate + dTDP-glucose (R02328, EC 2.7.7.24). Catalysed by glucose-1-phosphate thymidylyltransferase: LMES_1201.
Step 2: dTDP-glucose => dTDP-4-oxo-6-deoxy-D-glucose. dTDP-glucose <=> dTDP-4-oxo-6-deoxy-D-glucose + H2O (R06513, EC 4.2.1.46). Catalysed by dTDP-glucose 4,6-dehydratase: LMES_1199.
Step 3: dTDP-4-oxo-6-deoxy-D-glucose <=> dTDP-4-dehydro-beta-L-rhamnose (R06514, EC 5.1.3.13). Catalysed by dTDP-4-dehydrorhamnose 3,5-epimerase: LMES_1200.
Step 4: dTDP-4-dehydro-beta-L-rhamnose => dTDP-L-rhamnose. dTDP-L-rhamnose + NADP+ <=> dTDP-4-dehydro-beta-L-rhamnose + NADPH + H+ (R02777, EC 1.1.1.133). Catalysed by dTDP-4-dehydrorhamnose reductase: LMES_1198.

[Modules complete in this genome]
- dTDP-L-Rha biosynthesis, Glc-1P => dTDP-L-Rha (M00793)
